A KEGG organism pathway
Organism: Marinomonas arctica (Prokaryotes > Bacteria > other Gammaproteobacteria > Marinomonas) (part 4 of 8)
The steps and any description are KEGG's general ones. This genome's genes are matched to them by orthology.

Reaction sequence 58 (genes listed for only part of it):
4. 2,5-Diamino-6-(5'-triphosphoryl-3',4'-trihydroxy-2'-oxopentyl)-amino-4-oxopyrimidine <=> 7,8-Dihydroneopterin 3'-triphosphate. 7,8-Dihydroneopterin 3'-triphosphate + H2O <=> 2,5-Diamino-6-(5'-triphosphoryl-3',4'-trihydroxy-2'-oxopentyl)-amino-4-oxopyrimidine (R04639, EC 3.5.4.16). Catalysed by GTP cyclohydrolase IA: folE.
5. 7,8-Dihydroneopterin 3'-triphosphate <=> Dihydroneopterin phosphate. Reaction R04638. No gene is listed for this step.
6. Dihydroneopterin phosphate <=> 7,8-Dihydroneopterin. Reaction R04621. No gene is listed for this step.
7. 7,8-Dihydroneopterin <=> 6-(Hydroxymethyl)-7,8-dihydropterin. 7,8-Dihydroneopterin <=> Glycolaldehyde + 6-(Hydroxymethyl)-7,8-dihydropterin (R03504, EC 4.1.2.25). Catalysed by 7,8-dihydroneopterin aldolase/epimerase/oxygenase: folB (IBG28_15850).
8. 6-(Hydroxymethyl)-7,8-dihydropterin <=> 6-Hydroxymethyl-7,8-dihydropterin diphosphate. ATP + 6-(Hydroxymethyl)-7,8-dihydropterin <=> AMP + 6-Hydroxymethyl-7,8-dihydropterin diphosphate (R03503, EC 2.7.6.3). Catalysed by 2-amino-4-hydroxy-6-hydroxymethyldihydropteridine diphosphokinase: folK (IBG28_18120).
9. From the product of step 7: 6-(Hydroxymethyl)-7,8-dihydropterin <=> Dihydropteroate. 6-(Hydroxymethyl)-7,8-dihydropterin + 4-Aminobenzoate <=> Dihydropteroate + H2O (R03066, EC 2.5.1.15). Catalysed by dihydropteroate synthase: folP (IBG28_15980).
10. From the product of step 8: 6-Hydroxymethyl-7,8-dihydropterin diphosphate <=> Dihydropteroate. 6-Hydroxymethyl-7,8-dihydropterin diphosphate + 4-Aminobenzoate <=> Diphosphate + Dihydropteroate (R03067, EC 2.5.1.15). Catalysed by dihydropteroate synthase: folP.
11. Dihydropteroate <=> Dihydrofolate. ATP + Dihydropteroate + L-Glutamate <=> ADP + Orthophosphate + Dihydrofolate (R02237, EC 6.3.2.12, 6.3.2.17). Catalysed by dihydrofolate synthase / folylpolyglutamate synthase: folC (IBG28_09550).
12. Dihydrofolate <=> Tetrahydrofolate. Tetrahydrofolate + NAD+ <=> Dihydrofolate + NADH + H+ (R00936, EC 1.5.1.3). Catalysed by dihydrofolate reductase: folA (IBG28_17485); dihydromonapterin reductase / dihydrofolate reductase: folM (IBG28_14425). Alternatively: Tetrahydrofolate + NADP+ <=> Dihydrofolate + NADPH + H+ (R00939, EC 1.5.1.3). Catalysed by dihydrofolate reductase: folA; dihydromonapterin reductase / dihydrofolate reductase: folM.

Reaction sequence 59 (genes listed for only part of it):
1. Acetyl-CoA <=> Pyruvate. Reaction R01196 or R10866. No gene is listed for this step.
2. Pyruvate <=> Phosphoenolpyruvate. ATP + Pyruvate + H2O <=> AMP + Phosphoenolpyruvate + Orthophosphate (R00199, EC 2.7.9.2). Catalysed by pyruvate, water dikinase: ppsA (IBG28_05820).
3. Phosphoenolpyruvate <=> Oxaloacetate. Orthophosphate + Oxaloacetate <=> H2O + Phosphoenolpyruvate + CO2 (R00345, EC 4.1.1.31). Catalysed by phosphoenolpyruvate carboxylase: ppc (IBG28_05075).
* Alternative to steps 2-3: Pyruvate <=> Oxaloacetate. ATP + Pyruvate + HCO3- <=> ADP + Orthophosphate + Oxaloacetate (R00344, EC 6.4.1.1). Catalysed by pyruvate carboxylase subunit A: IBG28_02980; pyruvate carboxylase subunit B: oadA (IBG28_02985).
4. Oxaloacetate <=> (S)-Malate. Reaction R00342. No gene is listed for this step.
5. (S)-Malate <=> Fumarate. Reaction R01082 (IBG28_09080, IBG28_04045), as in step 9 of reaction sequence 3.
6. Fumarate <=> Succinate. Reaction R02164 (IBG28_07845, IBG28_07850, sdhC, sdhD), as in step 8 of reaction sequence 3.
7. Succinate <=> Succinyl-CoA. Reaction R00405 (sucD, sucC), as in step 7 of reaction sequence 3.
8. Succinyl-CoA <=> 2-Oxoglutarate. Reaction R01197. No gene is listed for this step.
9. 2-Oxoglutarate <=> Isocitrate. Reaction R00267 (IBG28_14320), as in step 3 of reaction sequence 3.
10. Isocitrate <=> cis-Aconitate. Reaction R01900 (acnA, IBG28_10745), as in step 2 of reaction sequence 3.
11. cis-Aconitate <=> Citrate. Reaction R01325 (acnA, IBG28_10745), as in step 2 of reaction sequence 3.
12. Citrate <=> (3S)-Citryl-CoA. Reaction R01322. No gene is listed for this step.
13. (3S)-Citryl-CoA <=> Oxaloacetate + Acetyl-CoA. Reaction R00354. No gene is listed for this step.

Reaction sequence 60 (genes listed for only part of it):
1. D-Ribulose 1,5-bisphosphate <=> 2-Phosphoglycolate + 3-Phospho-D-glycerate. Reaction R03140. No gene is listed for this step.
2. 2-Phosphoglycolate <=> Glycolate. 2-Phosphoglycolate + H2O <=> Glycolate + Orthophosphate (R01334, EC 3.1.3.18). Catalysed by phosphoglycolate phosphatase: IBG28_09910, IBG28_15790.
3. Glycolate + Oxygen <=> Glyoxylate + Hydrogen peroxide. Reaction R00475. No gene is listed for this step.
4. Hydrogen peroxide => Oxygen. Reaction R00009. No gene is listed for this step.
5. From the product of step 3: Glyoxylate + L-Glutamate <=> 2-Oxoglutarate + Glycine. Glycine + 2-Oxoglutarate <=> Glyoxylate + L-Glutamate (R00372, EC 2.6.1.44, 2.6.1.-). Catalysed by alanine-glyoxylate transaminase / serine-glyoxylate transaminase / serine-pyruvate transaminase: IBG28_08180; 2-aminoadipate transaminase: IBG28_07505.
* Alternative to step 5: Glyoxylate <=> Glycine. L-Alanine + Glyoxylate <=> Pyruvate + Glycine (R00369, EC 2.6.1.44, 2.6.1.-). Catalysed by alanine-glyoxylate transaminase / serine-glyoxylate transaminase / serine-pyruvate transaminase: IBG28_08180; 2-aminoadipate transaminase: IBG28_07505.
6. Glycine <=> L-Serine. Reaction R00945 (IBG28_09690), as in step 4 of reaction sequence 17.
7. L-Serine + Glyoxylate <=> Hydroxypyruvate + Glycine (R00588, EC 2.6.1.45). Catalysed by alanine-glyoxylate transaminase / serine-glyoxylate transaminase / serine-pyruvate transaminase: IBG28_08180.
8. Hydroxypyruvate <=> D-Glycerate. D-Glycerate + NAD+ <=> Hydroxypyruvate + NADH + H+ (R01388, EC 1.1.1.29, 1.1.1.81). Catalysed by glycerate dehydrogenase: IBG28_10080; glyoxylate/hydroxypyruvate/2-ketogluconate reductase: IBG28_03945; glyoxylate/hydroxypyruvate reductase: IBG28_14455. Alternatively: D-Glycerate + NADP+ <=> Hydroxypyruvate + NADPH + H+ (R01392, EC 1.1.1.79, 1.1.1.81). Catalysed by glyoxylate/hydroxypyruvate/2-ketogluconate reductase: IBG28_03945; glyoxylate/hydroxypyruvate reductase: IBG28_14455; glyoxylate/succinic semialdehyde reductase: IBG28_11635.
9. D-Glycerate <=> 3-Phospho-D-glycerate. ATP + D-Glycerate <=> ADP + 3-Phospho-D-glycerate (R01514, EC 2.7.1.31). Catalysed by D-glycerate 3-kinase: IBG28_17700.
10. From the product of step 7: Glycine <=> Ammonia. Reaction R01221 (gcvP, lpdA, gcvT, gcvH), as in step 4 of reaction sequence 37.

Reaction sequence 61:
1. Phenylacetic acid <=> Phenylacetyl-CoA. ATP + Phenylacetic acid + CoA <=> AMP + Diphosphate + Phenylacetyl-CoA (R02539, EC 6.2.1.30). Catalysed by phenylacetate-CoA ligase: paaF (IBG28_06585).
2. Phenylacetyl-CoA <=> 2-(1,2-Epoxy-1,2-dihydrophenyl)acetyl-CoA. Phenylacetyl-CoA + Oxygen + NADPH + H+ <=> 2-(1,2-Epoxy-1,2-dihydrophenyl)acetyl-CoA + H2O + NADP+ (R09838, EC 1.14.13.149). Catalysed by ring-1,2-phenylacetyl-CoA epoxidase subunit PaaA: paaA (IBG28_06590); ring-1,2-phenylacetyl-CoA epoxidase subunit PaaB: paaB (IBG28_06595); ring-1,2-phenylacetyl-CoA epoxidase subunit PaaC: paaC (IBG28_06600); ring-1,2-phenylacetyl-CoA epoxidase subunit PaaD: paaJ (IBG28_06605); ring-1,2-phenylacetyl-CoA epoxidase subunit PaaE: paaK (IBG28_06610).
3. 2-(1,2-Epoxy-1,2-dihydrophenyl)acetyl-CoA <=> 2-Oxepin-2(3H)-ylideneacetyl-CoA (R09837, EC 5.3.3.18). Catalysed by 2-(1,2-epoxy-1,2-dihydrophenyl)acetyl-CoA isomerase: IBG28_06565.
4. 2-Oxepin-2(3H)-ylideneacetyl-CoA <=> 3-Oxo-5,6-dehydrosuberyl-CoA semialdehyde. 2-Oxepin-2(3H)-ylideneacetyl-CoA + H2O <=> 3-Oxo-5,6-dehydrosuberyl-CoA semialdehyde (R09836, EC 3.3.2.12). Catalysed by oxepin-CoA hydrolase / 3-oxo-5,6-dehydrosuberyl-CoA semialdehyde dehydrogenase: paaZ (IBG28_06615).
5. 3-Oxo-5,6-dehydrosuberyl-CoA semialdehyde <=> 3-Oxo-5,6-dehydrosuberyl-CoA. 3-Oxo-5,6-dehydrosuberyl-CoA semialdehyde + NADP+ + H2O <=> 3-Oxo-5,6-dehydrosuberyl-CoA + NADPH + H+ (R09820, EC 1.2.1.91). Catalysed by oxepin-CoA hydrolase / 3-oxo-5,6-dehydrosuberyl-CoA semialdehyde dehydrogenase: paaZ.
6. 3-Oxo-5,6-dehydrosuberyl-CoA <=> 5-Carboxy-2-pentenoyl-CoA. 3-Oxo-5,6-dehydrosuberyl-CoA + CoA <=> 5-Carboxy-2-pentenoyl-CoA + Acetyl-CoA (R09839, EC 2.3.1.223). Catalysed by 2-(1,2-epoxy-1,2-dihydrophenyl)acetyl-CoA isomerase: IBG28_06565.
7. 5-Carboxy-2-pentenoyl-CoA <=> (3S)-3-Hydroxyadipyl-CoA. 5-Carboxy-2-pentenoyl-CoA + H2O <=> (3S)-3-Hydroxyadipyl-CoA (R06942, EC 4.2.1.17). Catalysed by enoyl-CoA hydratase: IBG28_06560; 3-hydroxyacyl-CoA dehydrogenase / enoyl-CoA hydratase / 3-hydroxybutyryl-CoA epimerase / enoyl-CoA isomerase: fadB.
8. (3S)-3-Hydroxyadipyl-CoA <=> 3-Oxoadipyl-CoA. (3S)-3-Hydroxyadipyl-CoA + NAD+ <=> 3-Oxoadipyl-CoA + NADH + H+ (R06941, EC 1.1.1.157, 1.1.1.35). Catalysed by 3-hydroxybutyryl-CoA dehydrogenase: paaC (IBG28_06570); 3-hydroxyacyl-CoA dehydrogenase / enoyl-CoA hydratase / 3-hydroxybutyryl-CoA epimerase / enoyl-CoA isomerase: fadB.
9. 3-Oxoadipyl-CoA <=> Succinyl-CoA. Succinyl-CoA + Acetyl-CoA <=> CoA + 3-Oxoadipyl-CoA (R00829, EC 2.3.1.16). Catalysed by acetyl-CoA acyltransferase: fadA.

Reaction sequence 62 (genes listed for only part of it):
1. Uroporphyrinogen III <=> Precorrin 2. Reaction R03194 (cobA, IBG28_16945), as in step 6 of reaction sequence 14.
2. Precorrin 2 <=> Precorrin 3A. S-Adenosyl-L-methionine + Precorrin 2 <=> S-Adenosyl-L-homocysteine + Precorrin 3A + H+ (R03948, EC 2.1.1.130). Catalysed by precorrin-2/cobalt-factor-2 C20-methyltransferase: cobI.
3. Precorrin 3A <=> Precorrin 3B. Reaction R05217. No gene is listed for this step.
4. Precorrin 3B <=> Precorrin 4. S-Adenosyl-L-methionine + Precorrin 3B <=> S-Adenosyl-L-homocysteine + Precorrin 4 (R05180, EC 2.1.1.131). Catalysed by precorrin-3B C17-methyltransferase / cobalt-factor III methyltransferase: cobJ.
5. Precorrin 4 <=> Precorrin 5. S-Adenosyl-L-methionine + Precorrin 4 <=> S-Adenosyl-L-homocysteine + Precorrin 5 (R05181, EC 2.1.1.133). Catalysed by precorrin-4/cobalt-precorrin-4 C11-methyltransferase: cobM.
6. Precorrin 5 <=> Precorrin 6X. Reaction R05219. No gene is listed for this step.
7. Precorrin 6X <=> Precorrin 6Y. Precorrin 6Y + NADP+ <=> Precorrin 6X + NADPH + H+ (R05150, EC 1.3.1.54). Catalysed by precorrin-6A/cobalt-precorrin-6A reductase: IBG28_14695.
8. Precorrin 6Y <=> Precorrin 8X. 2 S-Adenosyl-L-methionine + Precorrin 6Y <=> 2 S-Adenosyl-L-homocysteine + Precorrin 8X + CO2 (R05149, EC 2.1.1.132). Catalysed by precorrin-6B C5,15-methyltransferase / cobalt-precorrin-6B C5,C15-methyltransferase: cbiE.
9. Precorrin 8X <=> Hydrogenobyrinate (R05177, EC 5.4.99.61). Catalysed by precorrin-8X/cobalt-precorrin-8 methylmutase: IBG28_14690.
10. Hydrogenobyrinate <=> Hydrogenobyrinate a,c diamide. Hydrogenobyrinate + 2 L-Glutamine + 2 ATP + 2 H2O <=> Hydrogenobyrinate a,c diamide + 2 Orthophosphate + 2 L-Glutamate + 2 ADP (R05224, EC 6.3.5.9). Catalysed by cobyrinic acid a,c-diamide synthase: IBG28_14705.
11. Hydrogenobyrinate a,c diamide <=> Cob(II)yrinate a,c diamide. Hydrogenobyrinate a,c diamide + Cobalt ion + ATP + H2O <=> Cob(II)yrinate a,c diamide + Orthophosphate + ADP + H+ (R05227, EC 6.6.1.2). Catalysed by cobaltochelatase CobN: cobN (IBG28_05685).

Reaction sequence 63 (genes listed for only part of it):
1. GTP <=> 2,5-Diamino-6-(5-phospho-D-ribosylamino)pyrimidin-4(3H)-one. GTP + 4 H2O <=> Formate + 2,5-Diamino-6-(5-phospho-D-ribosylamino)pyrimidin-4(3H)-one + 2 Orthophosphate (R00425, EC 3.5.4.25). Catalysed by GTP cyclohydrolase II: ribA (IBG28_09465).
2. 2,5-Diamino-6-(5-phospho-D-ribosylamino)pyrimidin-4(3H)-one <=> 5-Amino-6-(5'-phosphoribosylamino)uracil. 2,5-Diamino-6-(5-phospho-D-ribosylamino)pyrimidin-4(3H)-one + H2O <=> 5-Amino-6-(5'-phosphoribosylamino)uracil + Ammonia (R03459, EC 3.5.4.26). Catalysed by diaminohydroxyphosphoribosylaminopyrimidine deaminase / 5-amino-6-(5-phosphoribosylamino)uracil reductase: ribD (IBG28_18985).
3. 5-Amino-6-(5'-phosphoribosylamino)uracil <=> 5-Amino-6-(5'-phospho-D-ribitylamino)uracil. 5-Amino-6-(5'-phospho-D-ribitylamino)uracil + NADP+ <=> 5-Amino-6-(5'-phosphoribosylamino)uracil + NADPH + H+ (R03458, EC 1.1.1.193). Catalysed by diaminohydroxyphosphoribosylaminopyrimidine deaminase / 5-amino-6-(5-phosphoribosylamino)uracil reductase: ribD.
4. 5-Amino-6-(5'-phospho-D-ribitylamino)uracil <=> 5-Amino-6-(1-D-ribitylamino)uracil. 5-Amino-6-(5'-phospho-D-ribitylamino)uracil + H2O <=> 5-Amino-6-(1-D-ribitylamino)uracil + Orthophosphate (R07280, EC 3.1.3.104). Catalysed by FMN hydrolase / 5-amino-6-(5-phospho-D-ribitylamino)uracil phosphatase: IBG28_04110.
5. New starting compound: D-Ribulose 5-phosphate <=> L-3,4-Dihydroxybutan-2-one 4-phosphate. Reaction R07281. No gene is listed for this step.
6. 5-Amino-6-(1-D-ribitylamino)uracil + L-3,4-Dihydroxybutan-2-one 4-phosphate <=> 6,7-Dimethyl-8-(D-ribityl)lumazine. 5-Amino-6-(1-D-ribitylamino)uracil + L-3,4-Dihydroxybutan-2-one 4-phosphate <=> 6,7-Dimethyl-8-(D-ribityl)lumazine + 2 H2O + Orthophosphate (R04457, EC 2.5.1.78). Catalysed by 6,7-dimethyl-8-ribityllumazine synthase: IBG28_05660.
7. 6,7-Dimethyl-8-(D-ribityl)lumazine <=> Riboflavin. 2 6,7-Dimethyl-8-(D-ribityl)lumazine <=> Riboflavin + 5-Amino-6-(1-D-ribitylamino)uracil (R00066, EC 2.5.1.9). Catalysed by riboflavin synthase: IBG28_05010.
8. Riboflavin <=> FMN. ATP + Riboflavin <=> ADP + FMN (R00549, EC 2.7.1.26). Catalysed by riboflavin kinase / FMN adenylyltransferase: ribF (IBG28_19785).
9. FMN <=> FAD. ATP + FMN <=> Diphosphate + FAD (R00161, EC 2.7.7.2). Catalysed by riboflavin kinase / FMN adenylyltransferase: ribF.

Reaction sequence 64 (genes listed for only part of it):
1. D-Glyceraldehyde 3-phosphate + Pyruvate <=> 1-Deoxy-D-xylulose 5-phosphate. Pyruvate + D-Glyceraldehyde 3-phosphate <=> 1-Deoxy-D-xylulose 5-phosphate + CO2 (R05636, EC 2.2.1.7). Catalysed by 1-deoxy-D-xylulose-5-phosphate synthase: dxs (IBG28_04535).
2. 1-Deoxy-D-xylulose 5-phosphate <=> 2-C-Methyl-D-erythritol 4-phosphate. 2-C-Methyl-D-erythritol 4-phosphate + NADP+ <=> 1-Deoxy-D-xylulose 5-phosphate + NADPH + H+ (R05688, EC 1.1.1.267). Catalysed by 1-deoxy-D-xylulose-5-phosphate reductoisomerase: IBG28_05195.
3. 2-C-Methyl-D-erythritol 4-phosphate <=> 4-(Cytidine 5'-diphospho)-2-C-methyl-D-erythritol. 2-C-Methyl-D-erythritol 4-phosphate + CTP <=> 4-(Cytidine 5'-diphospho)-2-C-methyl-D-erythritol + Diphosphate (R05633, EC 2.7.7.60). Catalysed by 2-C-methyl-D-erythritol 4-phosphate cytidylyltransferase: IBG28_05310.
4. 4-(Cytidine 5'-diphospho)-2-C-methyl-D-erythritol <=> 2-Phospho-4-(cytidine 5'-diphospho)-2-C-methyl-D-erythritol. 4-(Cytidine 5'-diphospho)-2-C-methyl-D-erythritol + ATP <=> 2-Phospho-4-(cytidine 5'-diphospho)-2-C-methyl-D-erythritol + ADP (R05634, EC 2.7.1.148). Catalysed by 4-diphosphocytidyl-2-C-methyl-D-erythritol kinase: ispE (IBG28_17000).
5. 2-Phospho-4-(cytidine 5'-diphospho)-2-C-methyl-D-erythritol <=> 2-C-Methyl-D-erythritol 2,4-cyclodiphosphate. 2-Phospho-4-(cytidine 5'-diphospho)-2-C-methyl-D-erythritol <=> 2-C-Methyl-D-erythritol 2,4-cyclodiphosphate + CMP (R05637, EC 4.6.1.12). Catalysed by 2-C-methyl-D-erythritol 2,4-cyclodiphosphate synthase: ispF (IBG28_05315).
6. 2-C-Methyl-D-erythritol 2,4-cyclodiphosphate <=> 1-Hydroxy-2-methyl-2-butenyl 4-diphosphate. 2-C-Methyl-D-erythritol 2,4-cyclodiphosphate + 2 Reduced ferredoxin <=> 1-Hydroxy-2-methyl-2-butenyl 4-diphosphate + H2O + 2 Oxidized ferredoxin (R08689, EC 1.17.7.1). Catalysed by (E)-4-hydroxy-3-methylbut-2-enyl-diphosphate synthase: ispG (IBG28_05595). Alternatively: 1-Hydroxy-2-methyl-2-butenyl 4-diphosphate + H2O + Oxidized flavodoxin <=> 2-C-Methyl-D-erythritol 2,4-cyclodiphosphate + Reduced flavodoxin (R10859, EC 1.17.7.3). Catalysed by (E)-4-hydroxy-3-methylbut-2-enyl-diphosphate synthase: ispG.
7. 1-Hydroxy-2-methyl-2-butenyl 4-diphosphate <=> Isopentenyl diphosphate. 1-Hydroxy-2-methyl-2-butenyl 4-diphosphate + 2 Reduced ferredoxin + 2 H+ <=> Isopentenyl diphosphate + 2 Oxidized ferredoxin + H2O (R05884, EC 1.17.7.4). Catalysed by 4-hydroxy-3-methylbut-2-en-1-yl diphosphate reductase: ispH (IBG28_19765).
8. Isopentenyl diphosphate <=> Dimethylallyl diphosphate. Reaction R01123. No gene is listed for this step.

Reaction sequence 65 (genes listed for only part of it):
1. Malonyl-[acyl-carrier protein] <=> Malonyl-[acp] methyl ester. S-Adenosyl-L-methionine + Malonyl-[acyl-carrier protein] <=> S-Adenosyl-L-homocysteine + Malonyl-[acp] methyl ester (R09543, EC 2.1.1.197). Catalysed by malonyl-CoA O-methyltransferase: bioC (IBG28_15080).
2. Malonyl-[acp] methyl ester <=> 3-Ketoglutaryl-[acp] methyl ester. Malonyl-[acp] methyl ester + Malonyl-[acyl-carrier protein] <=> 3-Ketoglutaryl-[acp] methyl ester + CO2 + Acyl-carrier protein (R10115, EC 2.3.1.179, 2.3.1.41). Catalysed by 3-oxoacyl-[acyl-carrier-protein] synthase I: fabB; 3-oxoacyl-[acyl-carrier-protein] synthase II: fabF.
3. 3-Ketoglutaryl-[acp] methyl ester <=> 3-Hydroxyglutaryl-[acp] methyl ester. 3-Ketoglutaryl-[acp] methyl ester + NADPH + H+ <=> 3-Hydroxyglutaryl-[acp] methyl ester + NADP+ (R10116, EC 1.1.1.100). Catalysed by 3-oxoacyl-[acyl-carrier protein] reductase: fabG.
4. 3-Hydroxyglutaryl-[acp] methyl ester <=> Enoylglutaryl-[acp] methyl ester. 3-Hydroxyglutaryl-[acp] methyl ester <=> Enoylglutaryl-[acp] methyl ester + H2O (R10117, EC 4.2.1.59). Catalysed by 3-hydroxyacyl-[acyl-carrier-protein] dehydratase: fabZ.
5. Enoylglutaryl-[acp] methyl ester <=> Glutaryl-[acp] methyl ester. Reaction R10118. No gene is listed for this step.
6. Glutaryl-[acp] methyl ester <=> 3-Ketopimeloyl-[acp] methyl ester. Glutaryl-[acp] methyl ester + Malonyl-[acyl-carrier protein] <=> 3-Ketopimeloyl-[acp] methyl ester + CO2 + Acyl-carrier protein (R10119, EC 2.3.1.179, 2.3.1.41). Catalysed by 3-oxoacyl-[acyl-carrier-protein] synthase I: fabB; 3-oxoacyl-[acyl-carrier-protein] synthase II: fabF.
7. 3-Ketopimeloyl-[acp] methyl ester <=> 3-Hydroxypimeloyl-[acp] methyl ester. 3-Ketopimeloyl-[acp] methyl ester + NADPH + H+ <=> 3-Hydroxypimeloyl-[acp] methyl ester + NADP+ (R10120, EC 1.1.1.100). Catalysed by 3-oxoacyl-[acyl-carrier protein] reductase: fabG.
8. 3-Hydroxypimeloyl-[acp] methyl ester <=> Enoylpimeloyl-[acp] methyl ester. 3-Hydroxypimeloyl-[acp] methyl ester <=> Enoylpimeloyl-[acp] methyl ester + H2O (R10121, EC 4.2.1.59). Catalysed by 3-hydroxyacyl-[acyl-carrier-protein] dehydratase: fabZ.
9. Enoylpimeloyl-[acp] methyl ester <=> Pimeloyl-[acyl-carrier protein] methyl ester. Reaction R10122. No gene is listed for this step.
10. Pimeloyl-[acyl-carrier protein] methyl ester <=> Pimeloyl-[acyl-carrier protein]. Pimeloyl-[acyl-carrier protein] methyl ester + H2O <=> Pimeloyl-[acyl-carrier protein] + Methanol (R09725, EC 3.1.1.85). Catalysed by pimeloyl-[acyl-carrier protein] methyl ester esterase: IBG28_15085.

Reaction sequence 66 (genes listed for only part of it):
1. Sulfur-carrier protein <=> Adenylyl-[sulfur-carrier protein]. Reaction R07459. No gene is listed for this step.
2. Adenylyl-[sulfur-carrier protein] <=> Thiocarboxy-[sulfur-carrier protein]. [Enzyme]-S-sulfanylcysteine + Adenylyl-[sulfur-carrier protein] + Reduced acceptor <=> AMP + Thiocarboxy-[sulfur-carrier protein] + [Enzyme]-cysteine + Acceptor (R07461, EC 2.8.1.4). Catalysed by tRNA uracil 4-sulfurtransferase: thiI (IBG28_18585).
3. New starting compound: L-Tyrosine <=> Iminoglycine. L-Tyrosine + S-Adenosyl-L-methionine + Reduced acceptor <=> Iminoglycine + 4-Cresol + 5'-Deoxyadenosine + L-Methionine + Acceptor (R10246, EC 4.1.99.19). Catalysed by 2-iminoacetate synthase: thiH (IBG28_08835).
4. 1-Deoxy-D-xylulose 5-phosphate + Iminoglycine + Thiocarboxy-[sulfur-carrier protein] <=> 2-[(2R,5Z)-2-Carboxy-4-methylthiazol-5(2H)-ylidene]ethyl phosphate. 1-Deoxy-D-xylulose 5-phosphate + Iminoglycine + Thiocarboxy-[sulfur-carrier protein] <=> 2-[(2R,5Z)-2-Carboxy-4-methylthiazol-5(2H)-ylidene]ethyl phosphate + Sulfur-carrier protein + 2 H2O (R10247, EC 2.8.1.10). Catalysed by thiazole synthase: IBG28_08830.
5. 2-[(2R,5Z)-2-Carboxy-4-methylthiazol-5(2H)-ylidene]ethyl phosphate <=> 2-(2-Carboxy-4-methylthiazol-5-yl)ethyl phosphate. Reaction R09977. No gene is listed for this step.
6. New starting compound: Aminoimidazole ribotide <=> 4-Amino-2-methyl-5-(phosphooxymethyl)pyrimidine. Aminoimidazole ribotide + S-Adenosyl-L-methionine <=> 4-Amino-2-methyl-5-(phosphooxymethyl)pyrimidine + 5'-Deoxyadenosine + L-Methionine + Formate + CO (R03472, EC 4.1.99.17). Catalysed by phosphomethylpyrimidine synthase: thiC (IBG28_08815).
7. 4-Amino-2-methyl-5-(phosphooxymethyl)pyrimidine <=> 4-Amino-5-hydroxymethyl-2-methylpyrimidine diphosphate. ATP + 4-Amino-2-methyl-5-(phosphooxymethyl)pyrimidine <=> ADP + 4-Amino-5-hydroxymethyl-2-methylpyrimidine diphosphate (R04509, EC 2.7.4.7). Catalysed by hydroxymethylpyrimidine kinase / phosphomethylpyrimidine kinase / thiamine-phosphate diphosphorylase: thiE (IBG28_08820).
8. 4-Amino-5-hydroxymethyl-2-methylpyrimidine diphosphate + 2-(2-Carboxy-4-methylthiazol-5-yl)ethyl phosphate <=> Thiamin monophosphate. 4-Amino-5-hydroxymethyl-2-methylpyrimidine diphosphate + 2-(2-Carboxy-4-methylthiazol-5-yl)ethyl phosphate <=> Thiamin monophosphate + Diphosphate + CO2 (R10712, EC 2.5.1.3). Catalysed by hydroxymethylpyrimidine kinase / phosphomethylpyrimidine kinase / thiamine-phosphate diphosphorylase: thiE.
9. Thiamin monophosphate <=> Thiamin diphosphate. ATP + Thiamin monophosphate <=> ADP + Thiamin diphosphate (R00617, EC 2.7.4.16). Catalysed by thiamine-monophosphate kinase: thiL (IBG28_18970).

Reaction sequence 67 (genes listed for only part of it):
1. Chorismate <=> 4-Hydroxybenzoate. 4-Hydroxybenzoate + Pyruvate <=> Chorismate (R01302, EC 4.1.3.40). Catalysed by chorismate lyase: IBG28_20650.
2. 4-Hydroxybenzoate + all-trans-Polyprenyl diphosphate <=> 4-Hydroxy-3-polyprenylbenzoate. all-trans-Polyprenyl diphosphate + 4-Hydroxybenzoate <=> 4-Hydroxy-3-polyprenylbenzoate + Diphosphate (R05000, EC 2.5.1.39). Catalysed by 4-hydroxybenzoate polyprenyltransferase: ubiA (IBG28_20655).
3. 4-Hydroxy-3-polyprenylbenzoate <=> 2-Polyprenylphenol. Reaction R04985. No gene is listed for this step.
4. 2-Polyprenylphenol <=> 2-Polyprenyl-6-hydroxyphenol. 2-Polyprenylphenol + NADPH + H+ + Oxygen <=> 2-Polyprenyl-6-hydroxyphenol + NADP+ + H2O (R08768, EC 1.14.13.240). Catalysed by 2-polyprenylphenol 6-hydroxylase: IBG28_17565.
5. 2-Polyprenyl-6-hydroxyphenol <=> 2-Polyprenyl-6-methoxyphenol. 2-Polyprenyl-6-hydroxyphenol + S-Adenosyl-L-methionine <=> 2-Polyprenyl-6-methoxyphenol + S-Adenosyl-L-homocysteine (R08769, EC 2.1.1.222). Catalysed by 2-polyprenyl-6-hydroxyphenyl methylase / 3-demethylubiquinone-9 3-methyltransferase: ubiG (IBG28_07545).
6. 2-Polyprenyl-6-methoxyphenol <=> 2-Methoxy-6-all-trans-polyprenyl-1,4-benzoquinol. Reaction R12658. No gene is listed for this step.
7. 2-Methoxy-6-all-trans-polyprenyl-1,4-benzoquinol <=> 5-Methoxy-2-methyl-3-(all-trans-polyprenyl)benzene-1,4-diol. S-Adenosyl-L-methionine + 2-Methoxy-6-all-trans-polyprenyl-1,4-benzoquinol <=> S-Adenosyl-L-homocysteine + 5-Methoxy-2-methyl-3-(all-trans-polyprenyl)benzene-1,4-diol (R09737, EC 2.1.1.201). Catalysed by demethylmenaquinone methyltransferase / 2-methoxy-6-polyprenyl-1,4-benzoquinol methylase: ubiE (IBG28_18540).
8. 5-Methoxy-2-methyl-3-(all-trans-polyprenyl)benzene-1,4-diol <=> 3-Demethylubiquinol. 5-Methoxy-2-methyl-3-(all-trans-polyprenyl)benzene-1,4-diol + Reduced acceptor + Oxygen <=> 3-Demethylubiquinol + Acceptor + H2O (R12067, EC 1.14.99.60). Catalysed by 3-demethoxyubiquinol 3-hydroxylase: coq7 (IBG28_07020).
9. 3-Demethylubiquinol <=> Ubiquinol. S-Adenosyl-L-methionine + 3-Demethylubiquinol <=> S-Adenosyl-L-homocysteine + Ubiquinol (R12657, EC 2.1.1.64). Catalysed by 2-polyprenyl-6-hydroxyphenyl methylase / 3-demethylubiquinone-9 3-methyltransferase: ubiG.

Reaction sequence 68 (genes listed for only part of it):
1. GTP <=> Formamidopyrimidine nucleoside triphosphate. Reaction R00428 (folE), as in step 1 of reaction sequence 58.
2. Formamidopyrimidine nucleoside triphosphate <=> 2,5-Diaminopyrimidine nucleoside triphosphate. Reaction R05046 (folE), as in step 2 of reaction sequence 58.
3. 2,5-Diaminopyrimidine nucleoside triphosphate <=> 2,5-Diamino-6-(5'-triphosphoryl-3',4'-trihydroxy-2'-oxopentyl)-amino-4-oxopyrimidine. Reaction R05048 (folE), as in step 3 of reaction sequence 58.
4. 2,5-Diamino-6-(5'-triphosphoryl-3',4'-trihydroxy-2'-oxopentyl)-amino-4-oxopyrimidine <=> 7,8-Dihydroneopterin 3'-triphosphate. Reaction R04639 (folE), as in step 4 of reaction sequence 58.
5. 7,8-Dihydroneopterin 3'-triphosphate <=> 6-Carboxy-5,6,7,8-tetrahydropterin. Reaction R09959. No gene is listed for this step.
6. 6-Carboxy-5,6,7,8-tetrahydropterin <=> 7-Carboxy-7-carbaguanine. 6-Carboxy-5,6,7,8-tetrahydropterin <=> 7-Carboxy-7-carbaguanine + Ammonia (R10002, EC 4.3.99.3). Catalysed by 7-carboxy-7-deazaguanine synthase: queE (IBG28_10715).
7. 7-Carboxy-7-carbaguanine <=> 7-Cyano-7-carbaguanine. 2 ATP + Ammonia + 7-Carboxy-7-carbaguanine <=> 2 AMP + 2 Diphosphate + 7-Cyano-7-carbaguanine (R09978, EC 6.3.4.20). Catalysed by 7-cyano-7-deazaguanine synthase: queC (IBG28_10710).
8. 7-Cyano-7-carbaguanine <=> 7-Aminomethyl-7-carbaguanine. 7-Aminomethyl-7-carbaguanine + 2 NADP+ <=> 7-Cyano-7-carbaguanine + 2 NADPH + 2 H+ (R07605, EC 1.7.1.13). Catalysed by 7-cyano-7-deazaguanine reductase: queF (IBG28_10555).

Reaction sequence 69:
1. L-Glutamine <=> Carbamoyl phosphate. 2 ATP + L-Glutamine + HCO3- + H2O <=> 2 ADP + Orthophosphate + L-Glutamate + Carbamoyl phosphate (R00575, EC 6.3.5.5). Catalysed by carbamoyl-phosphate synthase large subunit: carB (IBG28_18920); carbamoyl-phosphate synthase small subunit: carA (IBG28_18925).
2. Carbamoyl phosphate <=> N-Carbamoyl-L-aspartate. Carbamoyl phosphate + L-Aspartate <=> Orthophosphate + N-Carbamoyl-L-aspartate (R01397, EC 2.1.3.2). Catalysed by aspartate carbamoyltransferase catalytic subunit: IBG28_02425.
3. N-Carbamoyl-L-aspartate <=> (S)-Dihydroorotate. (S)-Dihydroorotate + H2O <=> N-Carbamoyl-L-aspartate (R01993, EC 3.5.2.3). Catalysed by dihydroorotase: IBG28_02430, pyrC (IBG28_08890).
4. (S)-Dihydroorotate <=> Orotate. (S)-Dihydroorotate + Quinone <=> Orotate + Hydroquinone (R01868, EC 1.3.5.2). Catalysed by dihydroorotate dehydrogenase: IBG28_12895.
5. Orotate + 5-Phospho-alpha-D-ribose 1-diphosphate <=> Orotidine 5'-phosphate. Orotidine 5'-phosphate + Diphosphate <=> Orotate + 5-Phospho-alpha-D-ribose 1-diphosphate (R01870, EC 2.4.2.10). Catalysed by orotate phosphoribosyltransferase: pyrE (IBG28_02595).
6. Orotidine 5'-phosphate <=> UMP. Orotidine 5'-phosphate <=> UMP + CO2 (R00965, EC 4.1.1.23). Catalysed by orotidine-5'-phosphate decarboxylase: pyrF (IBG28_06310).

Reaction sequence 70 (genes listed for only part of it):
1. L-Glutamate <=> N-Acetyl-L-glutamate. Acetyl-CoA + L-Glutamate <=> CoA + N-Acetyl-L-glutamate (R00259, EC 2.3.1.1). Catalysed by glutamate N-acetyltransferase / amino-acid N-acetyltransferase: argJ (IBG28_11875); amino-acid N-acetyltransferase: argA (IBG28_04325).
2. N-Acetyl-L-glutamate <=> N-Acetyl-L-glutamate 5-phosphate. ATP + N-Acetyl-L-glutamate <=> ADP + N-Acetyl-L-glutamate 5-phosphate (R02649, EC 2.7.2.8). Catalysed by acetylglutamate kinase: argB (IBG28_02605).
3. N-Acetyl-L-glutamate 5-phosphate <=> N-Acetyl-L-glutamate 5-semialdehyde. N-Acetyl-L-glutamate 5-semialdehyde + Orthophosphate + NADP+ <=> N-Acetyl-L-glutamate 5-phosphate + NADPH + H+ (R03443, EC 1.2.1.38). Catalysed by N-acetyl-gamma-glutamyl-phosphate reductase: argC (IBG28_14085).
4. N-Acetyl-L-glutamate 5-semialdehyde <=> N-Acetylornithine. Reaction R02283. No gene is listed for this step.
5. N-Acetylornithine + Carbamoyl phosphate <=> N-Acetyl-L-citrulline. Reaction R07245. No gene is listed for this step.
6. N-Acetyl-L-citrulline <=> L-Citrulline. N-Acetyl-L-citrulline + H2O <=> Acetate + L-Citrulline (R09107, EC 3.5.1.16). Catalysed by acetylornithine deacetylase: argE (IBG28_04330).
7. L-Citrulline + L-Aspartate <=> N-(L-Arginino)succinate. Reaction R01954 (IBG28_13905), as in step 2 of reaction sequence 49.
8. N-(L-Arginino)succinate <=> L-Arginine + Fumarate. Reaction R01086 (argH), as in step 3 of reaction sequence 49.

Reaction sequence 71 (genes listed for only part of it):
1. L-Glutamate <=> N-Acetyl-L-glutamate. Reaction R00259 (argJ, argA), as in step 1 of reaction sequence 70.
2. N-Acetyl-L-glutamate <=> N-Acetyl-L-glutamate 5-phosphate. Reaction R02649 (argB), as in step 2 of reaction sequence 70.
3. N-Acetyl-L-glutamate 5-phosphate <=> N-Acetyl-L-glutamate 5-semialdehyde. Reaction R03443 (argC), as in step 3 of reaction sequence 70.
4. N-Acetyl-L-glutamate 5-semialdehyde <=> N-Acetylornithine. Reaction R02283. No gene is listed for this step.
5. N-Acetylornithine <=> L-Ornithine. N-Acetylornithine + H2O <=> Acetate + L-Ornithine (R00669, EC 3.5.1.16). Catalysed by acetylornithine deacetylase: argE. Alternatively: N-Acetylornithine + L-Glutamate <=> L-Ornithine + N-Acetyl-L-glutamate (R02282, EC 2.3.1.35). Catalysed by glutamate N-acetyltransferase / amino-acid N-acetyltransferase: argJ.

Reaction sequence 72 (genes listed for only part of it):
1. Acetyl-CoA + Oxaloacetate <=> Citrate. Reaction R00351 (gltA, prpC), as in step 1 of reaction sequence 3.
2. Citrate <=> cis-Aconitate. Reaction R01325 (acnA, IBG28_10745), as in step 2 of reaction sequence 3.
3. cis-Aconitate <=> Isocitrate. Reaction R01900 (acnA, IBG28_10745), as in step 2 of reaction sequence 3.
4. Isocitrate <=> Glyoxylate. Isocitrate <=> Succinate + Glyoxylate (R00479, EC 4.1.3.1). Catalysed by isocitrate/methylisocitrate lyase: IBG28_04710.
5. Acetyl-CoA + Glyoxylate <=> (S)-Malate. (S)-Malate + CoA <=> Acetyl-CoA + H2O + Glyoxylate (R00472, EC 2.3.3.9). Catalysed by malate synthase: IBG28_04705.
6. (S)-Malate <=> Oxaloacetate. Reaction R00342. No gene is listed for this step.

Reaction sequence 73:
1. Xanthine <=> Urate. Reaction R02103 (xdhA, xdhB), as in step 7 of reaction sequence 22.
2. Urate <=> 5-Hydroxyisourate. Urate + NADH + H+ + Oxygen <=> 5-Hydroxyisourate + NAD+ + H2O (R09514, EC 1.14.13.113). Catalysed by FAD-dependent urate hydroxylase: hpxO (IBG28_12455).
3. 5-Hydroxyisourate <=> 5-Hydroxy-2-oxo-4-ureido-2,5-dihydro-1H-imidazole-5-carboxylate. 5-Hydroxyisourate + H2O <=> 5-Hydroxy-2-oxo-4-ureido-2,5-dihydro-1H-imidazole-5-carboxylate (R06601, EC 3.5.2.17). Catalysed by 5-hydroxyisourate hydrolase: uraH (IBG28_12450).

The pathway described above: Metabolic pathways - Marinomonas arctica
KEGG pathway mard01100
